lane122s000540_bin.2.p (franciscozorrilla/soil_auxo): Alternate Carbon and Nitrogen source, Amines and Polyamines Metabolism
Organism: an organism or community that the file does not name
7 reactions.
The model file names no subsystems; reactions are grouped by the subsystem or pathway that their identifiers have in BiGG, VMH, KEGG or MetaCyc, so a group may be only a fragment of its pathway.

1. CHOLINE-SULFATASE-RXN (CHOLSH), EC 3.1.6.6
   Choline sulfate + H2O -> Choline + H+ + Sulfate  (cytosol)
   Rhea 20820, 20821; KEGG R01028; MetaNetX MNXR96704

2. Carnitine 3 dehydrogenase (CRNDH)
   L-Carnitine + NAD+ -> 3 dehydrocarnitine + H+ + NADH  (cytosol)

3. 3 oxoacid CoA transferase  Succinyl CoA dehydrocarnitine (OCOAT4)
   3 dehydrocarnitine + Succinyl-CoA -> 3 dehydrocarnitine coenzyme A + Succinate  (cytosol)

4. Glycine betaine CoA C acetyltransferase (GLYBACT1r)
   CoA + 3 dehydrocarnitine coenzyme A <-> Acetyl-CoA + Glycine betaine coenzyme A  (cytosol)

5. Glycine betaine CoA thioesterase (GLYBCOAT)
   Glycine betaine coenzyme A + H2O -> CoA + Glycine betaine + H+  (cytosol)

6. Glycine betaine demethylase (GBDM)
   Glycine betaine + H2O + O2 -> N,N-Dimethylglycine + Formaldehyde + Hydrogen peroxide  (cytosol)

7. Dimethylglycine dehydrogenase (DMGDH2)
   N,N-Dimethylglycine + H2O + NAD+ <-> Formaldehyde + H+ + NADH + Sarcosine  (cytosol)